GCA_003315195.1 (dienerlab/2026_strain_course): ubiquinol-9 biosynthesis (prokaryotic)
Organism: an organism or community that the file does not name
4 reactions and 1 gene.

reaction | equation | compartment | EC | gene rule | PMID
rxn03391_c0: rxn03391 | S-Adenosyl-L-methionine + 2-Hexaprenyl-6-methoxy-1,4-benzoquinone → H+ + S-Adenosyl-homocysteine + 2-Hexaprenyl-3-methyl-6-methoxy-1,4-benzoquinone | cytosol | 2.1.1.201 | QNRV01000002_1_93 | -
rxn03397_c0 | S-Adenosyl-L-methionine + 2-Octaprenyl-6-methoxy-1,4-benzoquinone → H+ + S-Adenosyl-homocysteine + 2-Octaprenyl-3-methyl-6-methoxy-1,4-benzoquinone | cytosol | 2.1.1.201 | QNRV01000002_1_93 | -
rxn09039_c0: 2-Octaprenyl-6-methoxy-benzoquinol methylase | S-Adenosyl-L-methionine + 2-Octaprenyl-6-methoxy-1,4-benzoquinol → H+ + S-Adenosyl-homocysteine + 2-Octaprenyl3-methyl-6-methoxy- 1,4-benzoquinol | cytosol | 2.1.1.201 | QNRV01000002_1_93 | -
rxn15783_c0: R08774 | S-Adenosyl-L-methionine + 2-Polyprenyl-6-methoxy-1,4-benzoquinone → H+ + S-Adenosyl-homocysteine + 2-Polyprenyl-3-methyl-6-methoxy-1,4-benzoquinone | cytosol | 2.1.1.201 | QNRV01000002_1_93 | -